beta-Alanine metabolism in Corynebacterium ureicelerivorans
Subsystem of Corynebacterium_ureicelerivorans (opencobra/cobratoolbox), a genome-scale metabolic model of Corynebacterium ureicelerivorans. It holds 5 reactions and 5 genes.

- Water + 3-hydroxypropanoyl-CoA(4-) => proton + Coenzyme A + 3-hydroxypropionate in the cytosol. 3-hydroxyisobutyryl-Coenzyme A hydrolase (EC 3.1.2.4), encoded by g.244935.CDS.722.
- Water + Nicotinamide adenine dinucleotide + 4-Aminobutanal => 2 proton + Nicotinamide adenine dinucleotide - reduced + 4-Aminobutanoate in the cytosol. Aminobutyraldehyde dehydrogenase (EC 1.2.1.-, 1.2.1.19, 1.2.1.3), encoded by (g.244935.CDS.1600 or g.244935.CDS.156 or g.244935.CDS.1446) or g.244935.CDS.584.
- Water + Nicotinamide adenine dinucleotide phosphate + 4-Aminobutanal <=> 2 proton + Nicotinamide adenine dinucleotide phosphate - reduced + 4-Aminobutanoate in the cytosol. 4-Aminobutyraldehyde:nad[c]+ oxidoreductase, encoded by g.244935.CDS.156 or g.244935.CDS.1446 or g.244935.CDS.1600.
- proton + L-aspartate(1-) => carbon dioxide + beta-alanine in the cytosol. aspartate 1-decarboxylase (EC 4.1.1.11, 4.1.1.15), encoded by unknown gene.
- Water + Nicotinamide adenine dinucleotide + beta-Aminopropion aldehyde => 2 proton + Nicotinamide adenine dinucleotide - reduced + beta-alanine in the cytosol. beta-Aminopropion aldehyde:NAD+ oxidoreductase, encoded by g.244935.CDS.1600 or g.244935.CDS.156 or g.244935.CDS.1446.

Genes: g.244935.CDS.722, g.244935.CDS.1600, g.244935.CDS.156, g.244935.CDS.1446, g.244935.CDS.584